Glycerophospholipid Metabolism in an organism or community that the file does not name (part 1 of 2)
Subsystem of target_model_Cluster16_nrps (kaist-sbml/gem), a genome-scale metabolic model of an organism or community that the file does not name. It holds 194 reactions and 18 genes.

reaction | equation | compartment | EC | gene rule | PMID
acyl-(acyl carrier protein):phosphate acyltransferase (C14:0) | H+ + Myristoyl-ACP (n-C14:0ACP) + Phosphate → Tetradecanoyl-phosphate (n-C14:0) + acyl carrier protein | cytoplasm | - | - | -
acyl-phosphate:glycerol-3-phosphate acyltransferase (C14:0) | Tetradecanoyl-phosphate (n-C14:0) + Glycerol 3-phosphate → H+ + 1-tetradecanoyl-sn-glycerol 3-phosphate + Phosphate | cytoplasm | - | - | -
1-tetradecanoyl-sn-glycerol 3-phosphate O-acyltransferase (n-C14:0) | Myristoyl-ACP (n-C14:0ACP) + 1-tetradecanoyl-sn-glycerol 3-phosphate → 1,2-ditetradecanoyl-sn-glycerol 3-phosphate + acyl carrier protein | cytoplasm | 2.3.1.51 | SCO0920 or XNR_RS00425 or XNR_RS23565 or XNR_RS26180 or XNR_RS27655 or XNR_RS23565 or XNR_RS26180 or XNR_RS27655 | -
CDP-diacylglycerol synthetase (n-C14:0) | CTP + 1,2-ditetradecanoyl-sn-glycerol 3-phosphate + H+ → CDP-1,2-ditetradecanoylglycerol + Diphosphate | cytoplasm | 2.7.7.41 | XNR_RS05940 | -
cardiolipin synthase II (n-C14:0) | Phosphatidylglycerol (ditetradecanoyl, n-C14:0) + CDP-1,2-ditetradecanoylglycerol → H+ + cardiolipin (tetratetradecanoyl, n-C14:0) + CMP | cytoplasm | - | XNR_RS27050 | -
cardiolipin synthase (n-C14:0) | 2 Phosphatidylglycerol (ditetradecanoyl, n-C14:0) ⇌ Glycerol + cardiolipin (tetratetradecanoyl, n-C14:0) | cytoplasm | - | XNR_RS23150 | -
cardiolipin synthase (n-C12:0) | 2 Phosphatidylglycerol (didodecanoyl, n-C12:0) ⇌ cardiolipin (tetradodecanoyl, n-C12:0) + Glycerol | cytoplasm | - | XNR_RS23150 | -
cardiolipin synthase (n-C14:1) | 2 Phosphatidylglycerol (ditetradec-7-enoyl, n-C14:1) ⇌ Glycerol + cardiolipin (tetratetradec-7-enoyl, n-C14:1) | cytoplasm | - | XNR_RS23150 | -
cardiolipin synthase (n-C15:0) | 2 Phosphatidylglycerol (dipentadecanoyl, n-C15:0) ⇌ Glycerol + cardiolipin (tetrapentadecanoyl, n-C15:0) | cytoplasm | - | XNR_RS23150 | -
cardiolipin synthase (n-C16:0) | 2 Phosphatidylglycerol (dihexadecanoyl, n-C16:0) ⇌ Glycerol + cardiolipin (tetrahexadecanoyl, n-C16:0) | cytoplasm | - | XNR_RS23150 | -
cardiolipin synthase (n-C16:1) | 2 Phosphatidylglycerol (dihexadec-9-enoyl, n-C16:1) ⇌ cardiolipin (tetrahexadec-9-enoyl, n-C16:1) + Glycerol | cytoplasm | - | XNR_RS23150 | -
cardiolipin synthase (n-C17:0) | 2 Phosphatidylglycerol (diheptadecanoyl, n-C17:0) ⇌ Glycerol + cardiolipin (tetraheptadecanoyl, n-C17:0) | cytoplasm | - | XNR_RS23150 | -
cardiolipin synthase (n-C18:0) | 2 Phosphatidylglycerol (dioctadecanoyl, n-C18:0) ⇌ cardiolipin (tetraoctadecanoyl, n-C18:0) + Glycerol | cytoplasm | - | XNR_RS23150 | -
cardiolipin synthase (n-C18:1) | 2 Phosphatidylglycerol (dioctadec-11-enoyl, n-C18:1) ⇌ cardiolipin (tetraoctadec-11-enoyl, n-C18:1) + Glycerol | cytoplasm | - | XNR_RS23150 | -
cardiolipin synthase (ante-iso-C15:0) | 2 Phosphatidylglycerol (diante-isopentadecanoyl, ante-iso-C15:0) ⇌ cardiolipin (ante-isotetrapentadecanoyl, ante-iso-C15:0) + Glycerol | cytoplasm | - | XNR_RS23150 | -
cardiolipin synthase (ante-iso-C17:0) | 2 Phosphatidylglycerol (diante-isoheptadecanoyl, ante-iso-C17:0) ⇌ cardiolipin (ante-isotetraheptadecanoyl, ante-iso-C17:0) + Glycerol | cytoplasm | - | XNR_RS23150 | -
cardiolipin synthase (iso-C14:0) | 2 Phosphatidylglycerol (diisotetradecanoyl, iso-C14:0) ⇌ Glycerol + cardiolipin (isotetratetradecanoyl, iso-C14:0) | cytoplasm | - | XNR_RS23150 | -
cardiolipin synthase (iso-C15:0) | 2 Phosphatidylglycerol (diisopentadecanoyl, iso-C15:0) ⇌ Glycerol + cardiolipin (isotetrapentadecanoyl, iso-C15:0) | cytoplasm | - | XNR_RS23150 | -
cardiolipin synthase (iso-C16:0) | 2 Phosphatidylglycerol (diisohexadecanoyl, iso-C16:0) ⇌ Glycerol + cardiolipin (isotetrahexadecanoyl, iso-C16:0) | cytoplasm | - | XNR_RS23150 | -
cardiolipin synthase (iso-C17:0) | 2 Phosphatidylglycerol (diisoheptadecanoyl, iso-C17:0) ⇌ cardiolipin (isotetraheptadecanoyl, iso-C17:0) + Glycerol | cytoplasm | - | XNR_RS23150 | -
cardiolipin synthase (iso-C18:0) | 2 Phosphatidylglycerol (diisooctadecanoyl, iso-C18:0) ⇌ Glycerol + cardiolipin (isotetraoctadecanoyl, iso-C18:0) | cytoplasm | - | XNR_RS23150 | -
Phosphatidylglycerol synthase (n-C14:0) | Glycerol 3-phosphate + CDP-1,2-ditetradecanoylglycerol → Phosphatidylglycerophosphate (ditetradecanoyl, n-C14:0) + CMP + H+ | cytoplasm | - | XNR_RS05505 | -
Phosphatidylinositol synthase (n-C14:0) | CDP-1,2-ditetradecanoylglycerol + myo-Inositol → H+ + phosphatidylinositol (ditetradecanoyl, n-C14:0) + CMP | cytoplasm | - | XNR_RS26400 | -
Phosphatidylserine syntase (n-C14:0) | CDP-1,2-ditetradecanoylglycerol + L-Serine → H+ + CMP + phosphatidylserine (ditetradecanoyl, n-C14:0) | cytoplasm | - | XNR_RS17560 or XNR_RS02275 | -
Phosphatidylserine decarboxylase (n-C14:0) | H+ + phosphatidylserine (ditetradecanoyl, n-C14:0) → CO2 + phosphatidylethanolamine (ditetradecanoyl, n-C14:0) | cytoplasm | - | XNR_RS02270 | -
Phosphatidate phosphatase (n-C14:0) | 1,2-ditetradecanoyl-sn-glycerol 3-phosphate + H2O → 1,2-Diacyl-sn-glycerol (ditetradecanoyl, n-C14:0) + Phosphate | cytoplasm | - | - | -
Triacylglycerol synthase (n-C14:0) | 1,2-Diacyl-sn-glycerol (ditetradecanoyl, n-C14:0) + Myristoyl-ACP (n-C14:0ACP) → acyl carrier protein + Triacylglycerol (tritetradecanoyl, n-C14:0) | cytoplasm | - | - | -
acylphosphatase (C14:0) | Tetradecanoyl-phosphate (n-C14:0) + H2O → tetradecanoate (n-C14:0) + 2 H+ + Phosphate | cytoplasm | - | XNR_RS06110 | -
acyl-(acyl carrier protein):phosphate acyltransferase (C15:0) | H+ + Pentadecanoyl-ACP (n-C15:0ACP) + Phosphate → Pentadecanoyl-phosphate (n-C15:0) + acyl carrier protein | cytoplasm | - | - | -
acyl-phosphate:glycerol-3-phosphate acyltransferase (C15:0) | Glycerol 3-phosphate + Pentadecanoyl-phosphate (n-C15:0) → H+ + Phosphate + 1-pentadecanoyl-sn-glycerol 3-phosphate | cytoplasm | - | - | -
1-pentadecanoyl-sn-glycerol 3-phosphate O-acyltransferase (n-C15:0) | Pentadecanoyl-ACP (n-C15:0ACP) + 1-pentadecanoyl-sn-glycerol 3-phosphate → 1,2-dipentadecanoyl-sn-glycerol 3-phosphate + acyl carrier protein | cytoplasm | - | SCO0920 or XNR_RS00425 or XNR_RS23565 or XNR_RS26180 or XNR_RS27655 or XNR_RS23565 or XNR_RS26180 or XNR_RS27655 | -
CDP-diacylglycerol synthetase (n-C15:0) | H+ + CTP + 1,2-dipentadecanoyl-sn-glycerol 3-phosphate → Diphosphate + CDP-1,2-dipentadecanoylglycerol | cytoplasm | - | XNR_RS05940 | -
cardiolipin synthase II (n-C15:0) | Phosphatidylglycerol (dipentadecanoyl, n-C15:0) + CDP-1,2-dipentadecanoylglycerol → cardiolipin (tetrapentadecanoyl, n-C15:0) + H+ + CMP | cytoplasm | - | XNR_RS27050 | -
Phosphatidylglycerol synthase (n-C15:0) | Glycerol 3-phosphate + CDP-1,2-dipentadecanoylglycerol → H+ + CMP + Phosphatidylglycerophosphate (dipentadecanoyl, n-C15:0) | cytoplasm | - | XNR_RS05505 | -
Phosphatidylinositol synthase (n-C15:0) | CDP-1,2-dipentadecanoylglycerol + myo-Inositol → phosphatidylinositol (dipentadecanoyl, n-C15:0) + H+ + CMP | cytoplasm | - | XNR_RS26400 | -
Phosphatidylserine syntase (n-C15:0) | CDP-1,2-dipentadecanoylglycerol + L-Serine → phosphatidylserine (dipentadecanoyl, n-C15:0) + H+ + CMP | cytoplasm | - | XNR_RS17560 or XNR_RS02275 | -
Phosphatidylserine decarboxylase (n-C15:0) | H+ + phosphatidylserine (dipentadecanoyl, n-C15:0) → phosphatidylethanolamine (dipentadecanoyl, n-C15:0) + CO2 | cytoplasm | - | XNR_RS02270 | -
Phosphatidate phosphatase (n-C15:0) | 1,2-dipentadecanoyl-sn-glycerol 3-phosphate + H2O → 1,2-Diacyl-sn-glycerol (dipentadecanoyl, n-C15:0) + Phosphate | cytoplasm | - | - | -
Triacylglycerol synthase (n-C15:0) | 1,2-Diacyl-sn-glycerol (dipentadecanoyl, n-C15:0) + Pentadecanoyl-ACP (n-C15:0ACP) → acyl carrier protein + Triacylglycerol (tripentadecanoyl, n-C15:0) | cytoplasm | - | - | -
acylphosphatase (C15:0) | H2O + Pentadecanoyl-phosphate (n-C15:0) → Phosphate + Pentadecanoate (n-C15:0) + 2 H+ | cytoplasm | - | XNR_RS06110 | -
acyl-(acyl carrier protein):phosphate acyltransferase (C16:0) | H+ + Phosphate + Palmitoyl-ACP (n-C16:0ACP) → acyl carrier protein + Hexadecanoyl-phosphate (n-C16:0) | cytoplasm | - | - | -
acyl-phosphate:glycerol-3-phosphate acyltransferase (C16:0) | Glycerol 3-phosphate + Hexadecanoyl-phosphate (n-C16:0) → Phosphate + 1-hexadecanoyl-sn-glycerol 3-phosphate + H+ | cytoplasm | - | - | -
1-hexadecanoyl-sn-glycerol 3-phosphate O-acyltransferase (n-C16:0) | Palmitoyl-ACP (n-C16:0ACP) + 1-hexadecanoyl-sn-glycerol 3-phosphate → acyl carrier protein + 1,2-dihexadecanoyl-sn-glycerol 3-phosphate | cytoplasm | 2.3.1.51 | SCO0920 or XNR_RS00425 or XNR_RS23565 or XNR_RS26180 or XNR_RS27655 or XNR_RS23565 or XNR_RS26180 or XNR_RS27655 | -
CDP-diacylglycerol synthetase (n-C16:0) | CTP + 1,2-dihexadecanoyl-sn-glycerol 3-phosphate + H+ → CDP-1,2-dihexadecanoylglycerol + Diphosphate | cytoplasm | 2.7.7.41 | XNR_RS05940 | -
cardiolipin synthase II (n-C16:0) | Phosphatidylglycerol (dihexadecanoyl, n-C16:0) + CDP-1,2-dihexadecanoylglycerol → cardiolipin (tetrahexadecanoyl, n-C16:0) + CMP + H+ | cytoplasm | - | XNR_RS27050 | -
Phosphatidylglycerol synthase (n-C16:0) | Glycerol 3-phosphate + CDP-1,2-dihexadecanoylglycerol → Phosphatidylglycerophosphate (dihexadecanoyl, n-C16:0) + CMP + H+ | cytoplasm | 2.7.8.5 | XNR_RS05505 | -
Phosphatidylinositol synthase (n-C16:0) | myo-Inositol + CDP-1,2-dihexadecanoylglycerol → H+ + phosphatidylinositol (dihexadecanoyl, n-C16:0) + CMP | cytoplasm | - | XNR_RS26400 | -
Phosphatidylserine syntase (n-C16:0) | L-Serine + CDP-1,2-dihexadecanoylglycerol → H+ + phosphatidylserine (dihexadecanoyl, n-C16:0) + CMP | cytoplasm | 2.7.8.8 | XNR_RS17560 or XNR_RS02275 | -
Phosphatidylserine decarboxylase (n-C16:0) | H+ + phosphatidylserine (dihexadecanoyl, n-C16:0) → CO2 + phosphatidylethanolamine (dihexadecanoyl, n-C16:0) | cytoplasm | 4.1.1.65 | XNR_RS02270 | -
Phosphatidate phosphatase (n-C16:0) | H2O + 1,2-dihexadecanoyl-sn-glycerol 3-phosphate → Phosphate + 1,2-Diacyl-sn-glycerol (dihexadecanoyl, n-C16:0) | cytoplasm | 3.1.3.4 | - | -
Triacylglycerol synthase (n-C16:0) | 1,2-Diacyl-sn-glycerol (dihexadecanoyl, n-C16:0) + Palmitoyl-ACP (n-C16:0ACP) → acyl carrier protein + Triacylglycerol (trihexadecanoyl, n-C16:0) | cytoplasm | - | - | -
acylphosphatase (C16:0) | H2O + Hexadecanoyl-phosphate (n-C16:0) → Phosphate + 2 H+ + Hexadecanoate (n-C16:0) | cytoplasm | - | XNR_RS06110 | -
acyl-(acyl carrier protein):phosphate acyltransferase (C16:1) | H+ + cis-hexadec-9-enoyl-[acyl-carrier protein] (n-C16:1) + Phosphate → Hexadecanoyl-phosphate (n-C16:1) + acyl carrier protein | cytoplasm | - | - | -
acyl-phosphate:glycerol-3-phosphate acyltransferase (C16:1) | Hexadecanoyl-phosphate (n-C16:1) + Glycerol 3-phosphate → 1-hexadec-9-enoyl-sn-glycerol 3-phosphate + Phosphate + H+ | cytoplasm | - | - | -
1-hexadec-7-enoyl-sn-glycerol 3-phosphate O-acyltransferase (n-C16:1) | 1-hexadec-9-enoyl-sn-glycerol 3-phosphate + cis-hexadec-9-enoyl-[acyl-carrier protein] (n-C16:1) → acyl carrier protein + 1,2-dihexadec-9-enoyl-sn-glycerol 3-phosphate | cytoplasm | 2.3.1.51 | SCO0920 or XNR_RS00425 or XNR_RS23565 or XNR_RS26180 or XNR_RS27655 or XNR_RS23565 or XNR_RS26180 or XNR_RS27655 | -
CDP-diacylglycerol synthetase (n-C16:1) | CTP + 1,2-dihexadec-9-enoyl-sn-glycerol 3-phosphate + H+ → CDP-1,2-dihexadec-9-enoylglycerol + Diphosphate | cytoplasm | 2.7.7.41 | XNR_RS05940 | -
cardiolipin synthase II (n-C16:1) | Phosphatidylglycerol (dihexadec-9-enoyl, n-C16:1) + CDP-1,2-dihexadec-9-enoylglycerol → H+ + CMP + cardiolipin (tetrahexadec-9-enoyl, n-C16:1) | cytoplasm | - | XNR_RS27050 | -
Phosphatidylglycerol synthase (n-C16:1) | Glycerol 3-phosphate + CDP-1,2-dihexadec-9-enoylglycerol → CMP + Phosphatidylglycerophosphate (dihexadec-9-enoyl, n-C16:1) + H+ | cytoplasm | 2.7.8.5 | XNR_RS05505 | -
Phosphatidylinositol synthase (n-C16:1) | CDP-1,2-dihexadec-9-enoylglycerol + myo-Inositol → H+ + CMP + phosphatidylinositol (dihexadec-9enoyl, n-C16:1) | cytoplasm | - | XNR_RS26400 | -
Phosphatidylserine syntase (n-C16:1) | L-Serine + CDP-1,2-dihexadec-9-enoylglycerol → H+ + phosphatidylserine (dihexadec-9-enoyl, n-C16:1) + CMP | cytoplasm | 2.7.8.8 | XNR_RS17560 or XNR_RS02275 | -
Phosphatidylserine decarboxylase (n-C16:1) | H+ + phosphatidylserine (dihexadec-9-enoyl, n-C16:1) → CO2 + phosphatidylethanolamine (dihexadec-9enoyl, n-C16:1) | cytoplasm | 4.1.1.65 | XNR_RS02270 | -
Phosphatidate phosphatase (n-C16:1) | H2O + 1,2-dihexadec-9-enoyl-sn-glycerol 3-phosphate → Phosphate + 1,2-Diacyl-sn-glycerol (dihexadec-9-enoyl, n-C16:1) | cytoplasm | - | - | -
Triacylglycerol synthase (n-C16:1) | 1,2-Diacyl-sn-glycerol (dihexadec-9-enoyl, n-C16:1) + cis-hexadec-9-enoyl-[acyl-carrier protein] (n-C16:1) → Triacylglycerol (trihexadec-9-enoyl, n-C16:1) + acyl carrier protein | cytoplasm | - | - | -
acylphosphatase (C16:1) | Hexadecanoyl-phosphate (n-C16:1) + H2O → Phosphate + Hexadecenoate (n-C16:1) + 2 H+ | cytoplasm | - | XNR_RS06110 | -
acyl-(acyl carrier protein):phosphate acyltransferase (ante-iso-C15:0) | H+ + Phosphate + Ante-isopentadecanoyl-ACP (ante-iso-C15:0ACP) → acyl carrier protein + Ante-isopentadecanoyl-phosphate (ante-iso-C15:0) | cytoplasm | - | - | -
acyl-phosphate:glycerol-3-phosphate acyltransferase (ante-iso-C15:0) | Ante-isopentadecanoyl-phosphate (ante-iso-C15:0) + Glycerol 3-phosphate → 1-ante-isopentadecanoyl-sn-glycerol 3-phosphate + H+ + Phosphate | cytoplasm | - | - | -
1-pentadecanoyl-sn-glycerol 3-phosphate O-acyltransferase (ante-iso-C15:0) | 1-ante-isopentadecanoyl-sn-glycerol 3-phosphate + Ante-isopentadecanoyl-ACP (ante-iso-C15:0ACP) → 1,2-diante-isopentadecanoyl-sn-glycerol 3-phosphate + acyl carrier protein | cytoplasm | - | SCO0920 or XNR_RS00425 or XNR_RS23565 or XNR_RS26180 or XNR_RS27655 or XNR_RS23565 or XNR_RS26180 or XNR_RS27655 | -
CDP-diacylglycerol synthetase (ante-iso-C15:0) | CTP + 1,2-diante-isopentadecanoyl-sn-glycerol 3-phosphate + H+ → Diphosphate + CDP-1,2-diante-isopentadecanoylglycerol | cytoplasm | - | XNR_RS05940 | -
cardiolipin synthase II (ante-iso-C15:0) | Phosphatidylglycerol (diante-isopentadecanoyl, ante-iso-C15:0) + CDP-1,2-diante-isopentadecanoylglycerol → H+ + cardiolipin (ante-isotetrapentadecanoyl, ante-iso-C15:0) + CMP | cytoplasm | - | XNR_RS27050 | -
Phosphatidylglycerol synthase (ante-iso-C15:0) | Glycerol 3-phosphate + CDP-1,2-diante-isopentadecanoylglycerol → Phosphatidylglycerophosphate (diante-isopentadecanoyl, ante-iso-C15:0) + CMP + H+ | cytoplasm | - | XNR_RS05505 | -
Phosphatidylinositol synthase (ante-iso-C15:0) | myo-Inositol + CDP-1,2-diante-isopentadecanoylglycerol → H+ + phosphatidylinositol (diante-isopentadecanoyl, ante-iso-C15:0) + CMP | cytoplasm | - | XNR_RS26400 | -
Phosphatidylserine syntase (ante-iso-C15:0) | CDP-1,2-diante-isopentadecanoylglycerol + L-Serine → H+ + phosphatidylserine (diante-isopentadecanoyl, ante-iso-C15:0) + CMP | cytoplasm | - | XNR_RS17560 or XNR_RS02275 | -
Phosphatidylserine decarboxylase (ante-iso-C15:0) | H+ + phosphatidylserine (diante-isopentadecanoyl, ante-iso-C15:0) → phosphatidylethanolamine (diante-isopentadecanoyl, ante-iso-C15:0) + CO2 | cytoplasm | - | XNR_RS02270 | -
Phosphatidate phosphatase (ante-iso-C15:0) | H2O + 1,2-diante-isopentadecanoyl-sn-glycerol 3-phosphate → Phosphate + 1,2-Diacyl-sn-glycerol (diante-isopentadecanoyl, ante-iso-C15:0) | cytoplasm | - | - | -
Triacylglycerol synthase (ante-iso-C15:0) | 1,2-Diacyl-sn-glycerol (diante-isopentadecanoyl, ante-iso-C15:0) + Ante-isopentadecanoyl-ACP (ante-iso-C15:0ACP) → Triacylglycerol (triante-isopentadecanoyl, ante-iso-C15:0) + acyl carrier protein | cytoplasm | - | - | -
acylphosphatase (ante-iso-C15:0) | H2O + Ante-isopentadecanoyl-phosphate (ante-iso-C15:0) → Phosphate + 2 H+ + Ante-isopentadecanoate (ante-iso-C15:0) | cytoplasm | - | XNR_RS06110 | -
acyl-(acyl carrier protein):phosphate acyltransferase (ante-iso-C17:0) | H+ + Ante-isoheptadecanoyl-ACP (ante-iso-C17:0ACP) + Phosphate → Ante-isoheptadecanoyl-phosphate (ante-iso-C17:0) + acyl carrier protein | cytoplasm | - | - | -
acyl-phosphate:glycerol-3-phosphate acyltransferase (ante-iso-C17:0) | Glycerol 3-phosphate + Ante-isoheptadecanoyl-phosphate (ante-iso-C17:0) → H+ + Phosphate + 1-ante-isoheptadecanoyl-sn-glycerol 3-phosphate | cytoplasm | - | - | -
1-heptadecanoyl-sn-glycerol 3-phosphate O-acyltransferase (ante-iso-C17:0) | 1-ante-isoheptadecanoyl-sn-glycerol 3-phosphate + Ante-isoheptadecanoyl-ACP (ante-iso-C17:0ACP) → 1,2-diante-isoheptadecanoyl-sn-glycerol 3-phosphate + acyl carrier protein | cytoplasm | - | SCO0920 or XNR_RS00425 or XNR_RS23565 or XNR_RS26180 or XNR_RS27655 or XNR_RS23565 or XNR_RS26180 or XNR_RS27655 | -
CDP-diacylglycerol synthetase (ante-iso-C17:0) | CTP + 1,2-diante-isoheptadecanoyl-sn-glycerol 3-phosphate + H+ → Diphosphate + CDP-1,2-diante-isoheptadecanoylglycerol | cytoplasm | - | XNR_RS05940 | -
cardiolipin synthase II (ante-iso-C17:0) | CDP-1,2-diante-isoheptadecanoylglycerol + Phosphatidylglycerol (diante-isoheptadecanoyl, ante-iso-C17:0) → cardiolipin (ante-isotetraheptadecanoyl, ante-iso-C17:0) + CMP + H+ | cytoplasm | - | XNR_RS27050 | -
Phosphatidylglycerol synthase (ante-iso-C17:0) | Glycerol 3-phosphate + CDP-1,2-diante-isoheptadecanoylglycerol → H+ + Phosphatidylglycerophosphate (diante-isoheptadecanoyl, ante-iso-C17:0) + CMP | cytoplasm | - | XNR_RS05505 | -
Phosphatidylinositol synthase (ante-iso-C17:0) | myo-Inositol + CDP-1,2-diante-isoheptadecanoylglycerol → H+ + phosphatidylinositol (diante-isoheptadecanoyl, ante-iso-C17:0) + CMP | cytoplasm | - | XNR_RS26400 | -
Phosphatidylserine syntase (ante-iso-C17:0) | CDP-1,2-diante-isoheptadecanoylglycerol + L-Serine → H+ + phosphatidylserine (diante-isoheptadecanoyl, ante-iso-C17:0) + CMP | cytoplasm | - | XNR_RS17560 or XNR_RS02275 | -
Phosphatidylserine decarboxylase (ante-iso-C17:0) | phosphatidylserine (diante-isoheptadecanoyl, ante-iso-C17:0) + H+ → phosphatidylethanolamine (diante-isoheptadecanoyl, ante-iso-C17:0) + CO2 | cytoplasm | - | XNR_RS02270 | -
Phosphatidate phosphatase (ante-iso-C17:0) | 1,2-diante-isoheptadecanoyl-sn-glycerol 3-phosphate + H2O → 1,2-Diacyl-sn-glycerol (diante-isoheptadecanoyl, ante-iso-C17:0) + Phosphate | cytoplasm | - | - | -
Triacylglycerol synthase (ante-iso-C17:0) | 1,2-Diacyl-sn-glycerol (diante-isoheptadecanoyl, ante-iso-C17:0) + Ante-isoheptadecanoyl-ACP (ante-iso-C17:0ACP) → Triacylglycerol (triante-isoheptadecanoyl, ante-iso-C17:0) + acyl carrier protein | cytoplasm | - | - | -
acylphosphatase (ante-iso-C17:0) | H2O + Ante-isoheptadecanoyl-phosphate (ante-iso-C17:0) → Ante-isoheptadecanoate (ante-iso-C17:0) + 2 H+ + Phosphate | cytoplasm | - | XNR_RS06110 | -
acyl-(acyl carrier protein):phosphate acyltransferase (iso-C14:0) | H+ + Phosphate + Isomyristoyl-ACP (iso-C14:0ACP) → acyl carrier protein + Isotetradecanoyl-phosphate (iso-C14:0) | cytoplasm | - | - | -
acyl-phosphate:glycerol-3-phosphate acyltransferase (iso-C14:0) | Isotetradecanoyl-phosphate (iso-C14:0) + Glycerol 3-phosphate → H+ + Phosphate + 1-isotetradecanoyl-sn-glycerol 3-phosphate | cytoplasm | - | - | -
1-tetradecanoyl-sn-glycerol 3-phosphate O-acyltransferase (iso-C14:0) | 1-isotetradecanoyl-sn-glycerol 3-phosphate + Isomyristoyl-ACP (iso-C14:0ACP) → 1,2-diisotetradecanoyl-sn-glycerol 3-phosphate + acyl carrier protein | cytoplasm | - | SCO0920 or XNR_RS00425 or XNR_RS23565 or XNR_RS26180 or XNR_RS27655 or XNR_RS23565 or XNR_RS26180 or XNR_RS27655 | -
CDP-diacylglycerol synthetase (iso-C14:0) | 1,2-diisotetradecanoyl-sn-glycerol 3-phosphate + H+ + CTP → Diphosphate + CDP-1,2-diisotetradecanoylglycerol | cytoplasm | - | XNR_RS05940 | -
cardiolipin synthase II (iso-C14:0) | Phosphatidylglycerol (diisotetradecanoyl, iso-C14:0) + CDP-1,2-diisotetradecanoylglycerol → CMP + cardiolipin (isotetratetradecanoyl, iso-C14:0) + H+ | cytoplasm | - | XNR_RS27050 | -
Phosphatidylglycerol synthase (iso-C14:0) | CDP-1,2-diisotetradecanoylglycerol + Glycerol 3-phosphate → Phosphatidylglycerophosphate (diisotetradecanoyl, iso-C14:0) + H+ + CMP | cytoplasm | - | XNR_RS05505 | -
Phosphatidylinositol synthase (iso-C14:0) | CDP-1,2-diisotetradecanoylglycerol + myo-Inositol → H+ + CMP + phosphatidylinositol (diisotetradecanoyl, iso-C14:0) | cytoplasm | - | XNR_RS26400 | -
Phosphatidylserine syntase (iso-C14:0) | CDP-1,2-diisotetradecanoylglycerol + L-Serine → H+ + phosphatidylserine (diisotetradecanoyl, iso-C14:0) + CMP | cytoplasm | - | XNR_RS17560 or XNR_RS02275 | -
Phosphatidylserine decarboxylase (iso-C14:0) | phosphatidylserine (diisotetradecanoyl, iso-C14:0) + H+ → phosphatidylethanolamine (diisotetradecanoyl, iso-C14:0) + CO2 | cytoplasm | - | XNR_RS02270 | -